Arachidonic acid metabolism in Homo sapiens
Subsystem of blankName (saracardoso/Metabolic_Models), a genome-scale metabolic model of Homo sapiens. It holds 118 reactions and 107 genes.

1. MAR00931, EC 1.14.14.1
   arachidonate + H+ + NADPH + O2 => 7-HETE + H2O + NADP+  (cytosol)
   Genes: CYP3A43 or CYP2D6 or CYP3A5 or CYP2C18 or CYP2E1 or CYP2J2 or CYP19A1 or CYP1B1 or CYP2C9 or CYP2C8 or CYP1A1 or CYP1A2 or CYP4B1 or CYP2U1 or CYP3A4 or CYP3A7 or CYP2C19 or CYP2S1 or CYP4F11 or CYP4Z1 or CYP4F12 or CYP4X1 or CYP4F8 or CYP2B6 or CYP2F1 or CYP2A13 or CYP2A7 or CYP2A6 or CYP3A7-CYP3A51P

2. MAR00932, EC 1.14.14.1
   arachidonate + H+ + NADPH + O2 => 8-HETE + H2O + NADP+  (cytosol)
   Genes: CYP3A43 or CYP2D6 or CYP3A5 or CYP2C18 or CYP2E1 or CYP2J2 or CYP19A1 or CYP1B1 or CYP2C9 or CYP2C8 or CYP1A1 or CYP1A2 or CYP4B1 or CYP2U1 or CYP3A4 or CYP3A7 or CYP2C19 or CYP2S1 or CYP4F11 or CYP4Z1 or CYP4F12 or CYP4X1 or CYP4F8 or CYP2B6 or CYP2F1 or CYP2A13 or CYP2A7 or CYP2A6 or CYP3A7-CYP3A51P

3. MAR00933, EC 1.14.14.1
   arachidonate + H+ + NADPH + O2 => 9-HETE + H2O + NADP+  (cytosol)
   Genes: CYP3A43 or CYP2D6 or CYP3A5 or CYP2C18 or CYP2E1 or CYP2J2 or CYP19A1 or CYP1B1 or CYP2C9 or CYP2C8 or CYP1A1 or CYP1A2 or CYP4B1 or CYP2U1 or CYP3A4 or CYP3A7 or CYP2C19 or CYP2S1 or CYP4F11 or CYP4Z1 or CYP4F12 or CYP4X1 or CYP4F8 or CYP2B6 or CYP2F1 or CYP2A13 or CYP2A7 or CYP2A6 or CYP3A7-CYP3A51P

4. MAR00934, EC 1.14.14.1
   arachidonate + H+ + NADPH + O2 => 10-HETE + H2O + NADP+  (cytosol)
   Genes: CYP3A43 or CYP2D6 or CYP3A5 or CYP2C18 or CYP2E1 or CYP2J2 or CYP19A1 or CYP1B1 or CYP2C9 or CYP2C8 or CYP1A1 or CYP1A2 or CYP4B1 or CYP2U1 or CYP3A4 or CYP3A7 or CYP2C19 or CYP2S1 or CYP4F11 or CYP4Z1 or CYP4F12 or CYP4X1 or CYP4F8 or CYP2B6 or CYP2F1 or CYP2A13 or CYP2A7 or CYP2A6 or CYP3A7-CYP3A51P Closed in the default model.

5. MAR00935, EC 1.14.14.1
   arachidonate + H+ + NADPH + O2 => 11-HETE + H2O + NADP+  (cytosol)
   Genes: CYP3A43 or CYP2D6 or CYP3A5 or CYP2C18 or CYP2E1 or CYP2J2 or CYP19A1 or CYP1B1 or CYP2C9 or CYP2C8 or CYP1A1 or CYP1A2 or CYP4B1 or CYP2U1 or CYP3A4 or CYP3A7 or CYP2C19 or CYP2S1 or CYP4F11 or CYP4Z1 or CYP4F12 or CYP4X1 or CYP4F8 or CYP2B6 or CYP2F1 or CYP2A13 or CYP2A7 or CYP2A6 or CYP3A7-CYP3A51P

6. MAR00936, EC 1.14.14.1
   arachidonate + H+ + NADPH + O2 => 13-HETE + H2O + NADP+  (cytosol)
   Genes: CYP3A43 or CYP2D6 or CYP3A5 or CYP2C18 or CYP2E1 or CYP2J2 or CYP19A1 or CYP1B1 or CYP2C9 or CYP2C8 or CYP1A1 or CYP1A2 or CYP4B1 or CYP2U1 or CYP3A4 or CYP3A7 or CYP2C19 or CYP2S1 or CYP4F11 or CYP4Z1 or CYP4F12 or CYP4X1 or CYP4F8 or CYP2B6 or CYP2F1 or CYP2A13 or CYP2A7 or CYP2A6 or CYP3A7-CYP3A51P

7. MAR00937, EC 1.14.14.1
   arachidonate + H+ + NADPH + O2 => 16(R)-HETE + H2O + NADP+  (cytosol)
   Genes: CYP3A43 or CYP2D6 or CYP3A5 or CYP2C18 or CYP2E1 or CYP2J2 or CYP19A1 or CYP1B1 or CYP2C9 or CYP2C8 or CYP1A1 or CYP1A2 or CYP4B1 or CYP2U1 or CYP3A4 or CYP3A7 or CYP2C19 or CYP2S1 or CYP4F11 or CYP4Z1 or CYP4F12 or CYP4X1 or CYP4F8 or CYP2B6 or CYP2F1 or CYP2A13 or CYP2A7 or CYP2A6

8. MAR00938, EC 1.14.14.1
   arachidonate + H+ + NADPH + O2 => 17-HETE + H2O + NADP+  (cytosol)
   Genes: CYP3A43 or CYP2D6 or CYP3A5 or CYP2C18 or CYP2E1 or CYP2J2 or CYP19A1 or CYP1B1 or CYP2C9 or CYP2C8 or CYP1A1 or CYP1A2 or CYP4B1 or CYP2U1 or CYP3A4 or CYP3A7 or CYP2C19 or CYP2S1 or CYP4F11 or CYP4Z1 or CYP4F12 or CYP4X1 or CYP4F8 or CYP2B6 or CYP2F1 or CYP2A13 or CYP2A7 or CYP2A6 or CYP3A7-CYP3A51P

9. MAR00939, EC 1.14.14.1
   arachidonate + H+ + NADPH + O2 => 18-HETE + H2O + NADP+  (cytosol)
   Genes: CYP3A43 or CYP2D6 or CYP3A5 or CYP2C18 or CYP2E1 or CYP2J2 or CYP19A1 or CYP1B1 or CYP2C9 or CYP2C8 or CYP1A1 or CYP1A2 or CYP4B1 or CYP2U1 or CYP3A4 or CYP3A7 or CYP2C19 or CYP2S1 or CYP4F11 or CYP4Z1 or CYP4F12 or CYP4X1 or CYP4F8 or CYP2B6 or CYP2F1 or CYP2A13 or CYP2A7 or CYP2A6 or CYP3A7-CYP3A51P

10. MAR00940, EC 1.14.14.1
   arachidonate + H+ + NADPH + O2 => 19(S)-HETE + H2O + NADP+  (cytosol)
   Genes: CYP3A43 or CYP2D6 or CYP3A5 or CYP2C18 or CYP2E1 or CYP2J2 or CYP19A1 or CYP1B1 or CYP2C9 or CYP2C8 or CYP1A1 or CYP1A2 or CYP4B1 or CYP2U1 or CYP3A4 or CYP3A7 or CYP2C19 or CYP2S1 or CYP4F11 or CYP4Z1 or CYP4F12 or CYP4X1 or CYP4F8 or CYP2B6 or CYP2F1 or CYP2A13 or CYP2A7 or CYP2A6

11. MAR00941, EC 1.14.15.3
   arachidonate + H+ + NADPH + O2 => 20-hydroxy-arachidonate + H2O + NADP+  (cytosol)
   Genes: CYP4A22 or CYP4A11 Closed in the default model.

12. MAR00942, EC 1.14.14.1
   arachidonate + H+ + NADPH + O2 => 5,6-EET + H2O + NADP+  (cytosol)
   Genes: CYP3A43 or CYP2D6 or CYP3A5 or CYP2C18 or CYP2E1 or CYP2J2 or CYP19A1 or CYP1B1 or CYP2C9 or CYP2C8 or CYP1A1 or CYP1A2 or CYP4B1 or CYP2U1 or CYP3A4 or CYP3A7 or CYP2C19 or CYP2S1 or CYP4F11 or CYP4Z1 or CYP4F12 or CYP4X1 or CYP4F8 or CYP2B6 or CYP2F1 or CYP2A13 or CYP2A7 or CYP2A6 Closed in the default model.

13. MAR00945, EC 3.3.2.9, 3.3.2.10
   5,6-EET + H2O => 5,6-DHET  (cytosol)
   Genes: EPHX2 or EPHX1

14. MAR00943, EC 1.14.14.1
   arachidonate + FADH2 + O2 => 5,6-EET + FAD + H2O  (cytosol)
   Genes: CYP3A43 or CYP2D6 or CYP3A5 or CYP2C18 or CYP2E1 or CYP2J2 or CYP19A1 or CYP1B1 or CYP2C9 or CYP2C8 or CYP1A1 or CYP1A2 or CYP4B1 or CYP2U1 or CYP3A4 or CYP3A7 or CYP2C19 or CYP2S1 or CYP4F11 or CYP4Z1 or CYP4F12 or CYP4X1 or CYP4F8 or CYP2B6 or CYP2F1 or CYP2A13 or CYP2A7 or CYP2A6 or CYP3A7-CYP3A51P
   Evidence: PMID 8651708 Closed in the default model.

15. MAR00944, EC 1.14.14.1
   arachidonate + FADH2 + O2 => 5,6-EET + FAD + H2O  (endoplasmic reticulum)
   Genes: CYP3A43 or CYP2D6 or CYP3A5 or CYP2C18 or CYP2E1 or CYP2J2 or CYP19A1 or CYP1B1 or CYP2C9 or CYP2C8 or CYP1A1 or CYP1A2 or CYP4B1 or CYP2U1 or CYP3A4 or CYP3A7 or CYP2C19 or CYP2S1 or CYP4F11 or CYP4Z1 or CYP4F12 or CYP4X1 or CYP4F8 or CYP2B6 or CYP2F1 or CYP2A13 or CYP2A7 or CYP2A6 or CYP3A7-CYP3A51P
   Evidence: PMID 8651708

16. MAR00946, EC 1.14.14.1
   arachidonate + H+ + NADPH + O2 => 8,9-EET + H2O + NADP+  (cytosol)
   Genes: CYP3A43 or CYP2D6 or CYP3A5 or CYP2C18 or CYP2E1 or CYP2J2 or CYP19A1 or CYP1B1 or CYP2C9 or CYP2C8 or CYP1A1 or CYP1A2 or CYP4B1 or CYP2U1 or CYP3A4 or CYP3A7 or CYP2C19 or CYP2S1 or CYP4F11 or CYP4Z1 or CYP4F12 or CYP4X1 or CYP4F8 or CYP2B6 or CYP2F1 or CYP2A13 or CYP2A7 or CYP2A6 Closed in the default model.

17. MAR00949, EC 3.3.2.9, 3.3.2.10
   8,9-EET + H2O => 8,9-DHET  (cytosol)
   Genes: EPHX2 or EPHX1

18. MAR00947, EC 1.14.14.1
   arachidonate + FADH2 + O2 => 8,9-EET + FAD + H2O  (cytosol)
   Genes: CYP3A43 or CYP2D6 or CYP3A5 or CYP2C18 or CYP2E1 or CYP2J2 or CYP19A1 or CYP1B1 or CYP2C9 or CYP2C8 or CYP1A1 or CYP1A2 or CYP4B1 or CYP2U1 or CYP3A4 or CYP3A7 or CYP2C19 or CYP2S1 or CYP4F11 or CYP4Z1 or CYP4F12 or CYP4X1 or CYP4F8 or CYP2B6 or CYP2F1 or CYP2A13 or CYP2A7 or CYP2A6 or CYP3A7-CYP3A51P
   Evidence: PMID 8651708 Closed in the default model.

19. MAR00948, EC 1.14.14.1
   arachidonate + FADH2 + O2 => 8,9-EET + FAD + H2O  (endoplasmic reticulum)
   Genes: CYP3A43 or CYP2D6 or CYP3A5 or CYP2C18 or CYP2E1 or CYP2J2 or CYP19A1 or CYP1B1 or CYP2C9 or CYP2C8 or CYP1A1 or CYP1A2 or CYP4B1 or CYP2U1 or CYP3A4 or CYP3A7 or CYP2C19 or CYP2S1 or CYP4F11 or CYP4Z1 or CYP4F12 or CYP4X1 or CYP4F8 or CYP2B6 or CYP2F1 or CYP2A13 or CYP2A7 or CYP2A6 or CYP3A7-CYP3A51P
   Evidence: PMID 8651708

20. MAR00950, EC 1.14.14.1
   arachidonate + H+ + NADPH + O2 => 11,12-EET + H2O + NADP+  (cytosol)
   Genes: CYP3A43 or CYP2D6 or CYP3A5 or CYP2C18 or CYP2E1 or CYP2J2 or CYP19A1 or CYP1B1 or CYP2C9 or CYP2C8 or CYP1A1 or CYP1A2 or CYP4B1 or CYP2U1 or CYP3A4 or CYP3A7 or CYP2C19 or CYP2S1 or CYP4F11 or CYP4Z1 or CYP4F12 or CYP4X1 or CYP4F8 or CYP2B6 or CYP2F1 or CYP2A13 or CYP2A7 or CYP2A6 Closed in the default model.

21. MAR00953, EC 3.3.2.9, 3.3.2.10
   11,12-EET + H2O => 11,12-DHET  (cytosol)
   Genes: EPHX2 or EPHX1

22. MAR01065, EC 1.1.1.35, 1.3.3.6, 2.3.1.154, 2.3.1.16, 3.1.2.2, 4.2.1.17, 5.1.99.4, 6.2.1.-
   11,12-EET + ATP + CoA + 2 H2O + NAD+ + O2 => 9,10-epoxy-(6Z,12Z)-octadecadienoic acid + acetyl-CoA + AMP + H2O2 + NADH + PPi  (cytosol)
   Genes: ACAA1 or HSD17B10 or HADHA or ACOX3 or ACOT7 or ACOT8 or ACOT2 or ECHS1 or SLC27A1 or HSD17B4 or BAAT or HADHB or HADH or SLC27A2 or SLC27A3 or AASDH or ACOX1 or ACSF2 or SLC27A4 or ACAA2 or ACSF3 or ACOT4 or ACOT1 or AMACR

23. MAR01066, EC 1.1.1.35, 1.3.3.6, 2.3.1.154, 2.3.1.16, 3.1.2.2, 4.2.1.17, 5.1.99.4, 6.2.1.-
   9,10-epoxy-(6Z,12Z)-octadecadienoic acid + ATP + CoA + 2 H2O + NAD+ + O2 => 7,8-epoxy-(4Z,10Z)-hexadecadienoic acid + acetyl-CoA + AMP + 2 H+ + H2O2 + NADH + PPi  (cytosol)
   Genes: ACAA1 or HSD17B10 or HADHA or ACOX3 or ACOT7 or ACOT8 or ACOT2 or ECHS1 or SLC27A1 or HSD17B4 or BAAT or HADHB or HADH or SLC27A2 or SLC27A3 or AASDH or ACOX1 or ACSF2 or SLC27A4 or ACAA2 or ACSF3 or ACOT4 or ACOT1 or AMACR

24. MAR01067, EC 1.1.1.35, 1.3.3.6, 2.3.1.154, 2.3.1.16, 3.1.2.2, 4.2.1.17, 5.1.99.4, 6.2.1.-
   7,8-epoxy-(4Z,10Z)-hexadecadienoic acid + ATP + CoA + 2 H2O + NAD+ + O2 => 5,6-epoxy-(8Z)-tetradecenoic acid + acetyl-CoA + AMP + H2O2 + NADH + PPi  (cytosol)
   Genes: ACAA1 or HSD17B10 or HADHA or ACOX3 or ACOT7 or ACOT8 or ACOT2 or ECHS1 or SLC27A1 or HSD17B4 or BAAT or HADHB or HADH or SLC27A2 or SLC27A3 or AASDH or ACOX1 or ACSF2 or SLC27A4 or ACAA2 or ACSF3 or ACOT4 or ACOT1 or AMACR

25. MAR00951, EC 1.14.14.1
   arachidonate + FADH2 + O2 => 11,12-EET + FAD + H2O  (cytosol)
   Genes: CYP3A43 or CYP2D6 or CYP3A5 or CYP2C18 or CYP2E1 or CYP2J2 or CYP19A1 or CYP1B1 or CYP2C9 or CYP2C8 or CYP1A1 or CYP1A2 or CYP4B1 or CYP2U1 or CYP3A4 or CYP3A7 or CYP2C19 or CYP2S1 or CYP4F11 or CYP4Z1 or CYP4F12 or CYP4X1 or CYP4F8 or CYP2B6 or CYP2F1 or CYP2A13 or CYP2A7 or CYP2A6 or CYP3A7-CYP3A51P
   Evidence: PMID 8651708 Closed in the default model.

26. MAR00954, EC 1.14.14.1
   arachidonate + H+ + NADPH + O2 => 14,15-EET + H2O + NADP+  (cytosol)
   Genes: CYP3A43 or CYP2D6 or CYP3A5 or CYP2C18 or CYP2E1 or CYP2J2 or CYP19A1 or CYP1B1 or CYP2C9 or CYP2C8 or CYP1A1 or CYP1A2 or CYP4B1 or CYP2U1 or CYP3A4 or CYP3A7 or CYP2C19 or CYP2S1 or CYP4F11 or CYP4Z1 or CYP4F12 or CYP4X1 or CYP4F8 or CYP2B6 or CYP2F1 or CYP2A13 or CYP2A7 or CYP2A6 Closed in the default model.

27. MAR00957, EC 3.3.2.9, 3.3.2.10
   14,15-EET + H2O => 14,15-DHET  (cytosol)
   Genes: EPHX2 or EPHX1

28. MAR01068, EC 1.1.1.35, 1.3.3.6, 2.3.1.154, 2.3.1.16, 3.1.2.2, 4.2.1.17, 5.1.99.4, 6.2.1.-
   14,15-EET + ATP + CoA + 2 H2O + NAD+ + O2 => 12,13-epoxy-(6Z,9Z)-octadecadienoic acid + acetyl-CoA + AMP + H2O2 + NADH + PPi  (cytosol)
   Genes: ACAA1 or HSD17B10 or HADHA or ACOX3 or ACOT7 or ACOT8 or ACOT2 or ECHS1 or SLC27A1 or HSD17B4 or BAAT or HADHB or HADH or SLC27A2 or SLC27A3 or AASDH or ACOX1 or ACSF2 or SLC27A4 or ACAA2 or ACSF3 or ACOT4 or ACOT1 or AMACR

29. MAR01069, EC 1.1.1.35, 1.3.3.6, 2.3.1.154, 2.3.1.16, 3.1.2.2, 4.2.1.17, 5.1.99.4, 6.2.1.-
   12,13-epoxy-(6Z,9Z)-octadecadienoic acid + ATP + CoA + 2 H2O + NAD+ + O2 => 10,11-epoxy-(4Z,7Z)-hexadecadienoic acid + acetyl-CoA + AMP + 2 H+ + H2O2 + NADH + PPi  (cytosol)
   Genes: ACAA1 or HSD17B10 or HADHA or ACOX3 or ACOT7 or ACOT8 or ACOT2 or ECHS1 or SLC27A1 or HSD17B4 or BAAT or HADHB or HADH or SLC27A2 or SLC27A3 or AASDH or ACOX1 or ACSF2 or SLC27A4 or ACAA2 or ACSF3 or ACOT4 or ACOT1 or AMACR

30. MAR01070, EC 1.1.1.35, 1.3.3.6, 2.3.1.154, 2.3.1.16, 3.1.2.2, 4.2.1.17, 5.1.99.4, 6.2.1.-
   10,11-epoxy-(4Z,7Z)-hexadecadienoic acid + ATP + CoA + H+ + 2 H2O + NAD+ + O2 => 8,9-epoxy-(5Z)-tetradecenoic acid + acetyl-CoA + AMP + H2O2 + NADH + PPi  (cytosol)
   Genes: ACAA1 or HSD17B10 or HADHA or ACOX3 or ACOT7 or ACOT8 or ACOT2 or ECHS1 or SLC27A1 or HSD17B4 or BAAT or HADHB or HADH or SLC27A2 or SLC27A3 or AASDH or ACOX1 or ACSF2 or SLC27A4 or ACAA2 or ACSF3 or ACOT4 or ACOT1 or AMACR

31. MAR00955, EC 1.14.14.1
   arachidonate + FADH2 + O2 => 14,15-EET + FAD + H2O  (cytosol)
   Genes: CYP3A43 or CYP2D6 or CYP3A5 or CYP2C18 or CYP2E1 or CYP2J2 or CYP19A1 or CYP1B1 or CYP2C9 or CYP2C8 or CYP1A1 or CYP1A2 or CYP4B1 or CYP2U1 or CYP3A4 or CYP3A7 or CYP2C19 or CYP2S1 or CYP4F11 or CYP4Z1 or CYP4F12 or CYP4X1 or CYP4F8 or CYP2B6 or CYP2F1 or CYP2A13 or CYP2A7 or CYP2A6 or CYP3A7-CYP3A51P
   Evidence: PMID 8651708 Closed in the default model.

32. MAR00956, EC 1.14.14.1
   arachidonate + FADH2 + O2 => 14,15-EET + FAD + H2O  (endoplasmic reticulum)
   Genes: CYP3A43 or CYP2D6 or CYP3A5 or CYP2C18 or CYP2E1 or CYP2J2 or CYP19A1 or CYP1B1 or CYP2C9 or CYP2C8 or CYP1A1 or CYP1A2 or CYP4B1 or CYP2U1 or CYP3A4 or CYP3A7 or CYP2C19 or CYP2S1 or CYP4F11 or CYP4Z1 or CYP4F12 or CYP4X1 or CYP4F8 or CYP2B6 or CYP2F1 or CYP2A13 or CYP2A7 or CYP2A6 or CYP3A7-CYP3A51P
   Evidence: PMID 8651708

33. MAR00958, EC 1.13.11.34
   arachidonate + O2 => 5(S)-HPETE  (cytosol)
   Genes: ALOX5
   Evidence: PMID 3118366, 3164719, 3006030

34. MAR00959, EC 1.13.11.34
   5(S)-HPETE => H2O + leukotriene A4  (cytosol)
   Genes: ALOX5
   Evidence: PMID 3164719, 3118366, 3006030

35. MAR00960, EC 1.11.1.9
   5(S)-HPETE + 2 GSH => 5(S)-HETE + GSSG + H2O  (cytosol)
   Genes: GPX7 or PRDX6 or GPX8 or GPX4 or GPX2 or GPX6 or GPX3 or GPX5 or GPX1 Closed in the default model.

36. MAR00961, EC 1.13.11.31
   5(S)-HETE + 2 H+ + O2 => H2O + leukotriene B4  (cytosol)
   Genes: ALOX12
   Evidence: PMID 1326548, 7929234 Closed in the default model.

37. Carbonyl Reductase (NADPH) (MAR03886), EC 1.1.1.184
   leukotriene B4 + NADP+ <=> 5-oxo-12-HETE + H+ + NADPH  (cytosol)
   Genes: CBR1 or CBR3
   Evidence: PMID 1326548, 7929234

38. MAR00979
   5-oxo-12-HETE <=> 5-oxo-6-trans-LTB4  (cytosol)
   Evidence: PMID 1326548, 7929234

39. MAR00980, EC 1.1.1.184
   5,12-DiHETE + NADP+ <=> 5-oxo-12-HETE + H+ + NADPH  (cytosol)
   Genes: DHRS4 or CBR1 or CBR3
   Evidence: PMID 7929234, 1326548

40. Leukotriene-B4 20-Monooxygenase (MAR03909), EC 1.14.13.30
   H+ + leukotriene B4 + NADPH + O2 => 5,12,20-TriHETE + H2O + NADP+  (cytosol)
   Evidence: PMID 10224163, 2377602, 9837935 Closed in the default model.

41. MAR00969, EC 1.14.13.30
   5(S)-HETE + H+ + NADPH + O2 => 20-hydroxy-5S-HETE + H2O + NADP+  (cytosol)
   Genes: CYP4F11 or CYP4F22 or CYP4F2 or CYP4F8 or CYP4F3
   Evidence: PMID 7929234, 1326548

42. MAR00971, EC 1.13.11.34
   5(S)-HETE + 2 H+ + O2 => 5,15-DiHETE + H2O  (cytosol)
   Genes: ALOX5
   Evidence: PMID 1326548, 7929234

43. MAR00973, EC 1.1.1.184
   5(S)-HETE + NADP+ <=> 5-oxo-ETE + H+ + NADPH  (cytosol)
   Genes: DHRS4 or CBR1 or CBR3
   Evidence: PMID 1326548, 7929234

44. MAR00976, EC 1.13.11.31
   5-oxo-ETE + 2 H+ + O2 => 5-oxo-12-HETE + H2O  (cytosol)
   Genes: ALOX12
   Evidence: PMID 7929234, 1326548 Closed in the default model.

45. Arachidonate 12-Lipoxygenase (MAR03932), EC 1.13.11.31
   2 5-oxo-ETE + O2 => 2 5-oxo-12-HETE  (cytosol)
   Genes: ALOX12
   Evidence: PMID 1326548, 7929234

46. MAR00963, EC 1.11.1.9
   5(S)-HPETE + 2 GSH => 5(S)-HETE + GSSG + H2O  (mitochondria)
   Genes: GPX7 or PRDX6 or GPX8 or GPX4 or GPX2 or GPX6 or GPX3 or GPX5 or GPX1

47. MAR00964, EC 1.13.11.31
   5(S)-HETE + 2 H+ + O2 => H2O + leukotriene B4  (mitochondria)
   Genes: ALOX12
   Evidence: PMID 1326548, 7929234

48. Carbonyl Reductase (NADPH) (MAR03887), EC 1.1.1.184
   leukotriene B4 + NADP+ => H+ + NADPH + 5-oxo-12-HETE  (mitochondria)
   Genes: DHRS4
   Evidence: PMID 1326548, 7929234 Closed in the default model.

49. Carbonyl Reductase (NADPH) (MAR03894), EC 1.1.1.184
   5(S)-HETE + NADP+ => H+ + NADPH + 5-oxo-ETE  (mitochondria)
   Genes: DHRS4
   Evidence: PMID 1326548, 7929234 Closed in the default model.

50. Arachidonate 12-Lipoxygenase (MAR03934), EC 1.13.11.31
   O2 + 2 5-oxo-ETE => 2 5-oxo-12-HETE  (mitochondria)
   Evidence: PMID 1326548, 7929234 Closed in the default model.

51. MAR00967, EC 1.13.11.31
   5(S)-HETE + 2 H+ + O2 => H2O + leukotriene B4  (endoplasmic reticulum)
   Genes: ALOX12
   Evidence: PMID 1326548, 7929234 Closed in the default model.

52. MAR00981, EC 1.14.13.30
   5,12-DiHETE + H+ + NADPH + O2 => 5,12,20-TriHETE + H2O + NADP+  (cytosol)
   Genes: CYP4F11 or CYP4F22 or CYP4F2 or CYP4F8 or CYP4F3
   Evidence: PMID 9837935, 2377602, 10224163

53. MAR00983, EC 1.13.11.33
   arachidonate + O2 => 15(S)-HPETE  (cytosol)
   Genes: ALOX15 or ALOX15B Closed in the default model.

54. MAR00991, EC 1.14.14.1
   15(S)-HPETE <=> 15H-11,12-EETA  (cytosol)
   Genes: CYP3A43 or CYP2D6 or CYP3A5 or CYP2C18 or CYP2E1 or CYP2J2 or CYP19A1 or CYP1B1 or CYP2C9 or CYP2C8 or CYP1A1 or CYP1A2 or CYP4B1 or CYP2U1 or CYP3A4 or CYP3A7 or CYP2C19 or CYP2S1 or CYP4F11 or CYP4Z1 or CYP4F12 or CYP4X1 or CYP4F8 or CYP2B6 or CYP2F1 or CYP2A13 or CYP2A7 or CYP2A6

55. MAR00992, EC 1.14.14.1
   11,12,15-THETA <=> 15H-11,12-EETA + H2O  (cytosol)
   Genes: CYP3A43 or CYP2D6 or CYP3A5 or CYP2C18 or CYP2E1 or CYP2J2 or CYP19A1 or CYP1B1 or CYP2C9 or CYP2C8 or CYP1A1 or CYP1A2 or CYP4B1 or CYP2U1 or CYP3A4 or CYP3A7 or CYP2C19 or CYP2S1 or CYP4F11 or CYP4Z1 or CYP4F12 or CYP4X1 or CYP4F8 or CYP2B6 or CYP2F1 or CYP2A13 or CYP2A7 or CYP2A6

56. MAR00993, EC 1.14.14.1
   11h-14,15-EETA <=> 15(S)-HPETE  (cytosol)
   Genes: CYP3A43 or CYP2D6 or CYP3A5 or CYP2C18 or CYP2E1 or CYP2J2 or CYP19A1 or CYP1B1 or CYP2C9 or CYP2C8 or CYP1A1 or CYP1A2 or CYP4B1 or CYP2U1 or CYP3A4 or CYP3A7 or CYP2C19 or CYP2S1 or CYP4F11 or CYP4Z1 or CYP4F12 or CYP4X1 or CYP4F8 or CYP2B6 or CYP2F1 or CYP2A13 or CYP2A7 or CYP2A6

57. MAR01015, EC 1.13.11.34
   15(S)-HPETE + O2 => 5,6-epoxytetraene + H2O2  (cytosol)
   Genes: ALOX5
   Evidence: PMID 9870464, 11323741

58. MAR01020, EC 3.3.2.9, 3.3.2.10
   5,6-epoxytetraene + H2O <=> lipoxin B4  (cytosol)
   Genes: EPHX2 or EPHX1
   Evidence: PMID 11323741, 9870464

59. MAR01025, EC 3.3.2.9, 3.3.2.10
   5,6-epoxytetraene + H2O => lipoxin A4  (cytosol)
   Genes: EPHX2 or EPHX1
   Evidence: PMID 9870464, 11323741 Closed in the default model.

60. MAR00985, EC 1.13.11.33
   arachidonate + O2 => 15(S)-HPETE  (nucleus)
   Genes: ALOX15 or ALOX15B

61. MAR01011, EC 1.13.11.31
   14,15-DiHETE <=> 15(S)-HPETE  (nucleus)
   Genes: ALOX12
   Evidence: PMID 10224163

62. MAR01016, EC 1.13.11.34
   15(S)-HPETE + O2 => 5,6-epoxytetraene + H2O2  (nucleus)
   Genes: ALOX5
   Evidence: PMID 9870464, 11323741

63. MAR01021, EC 3.3.2.9, 3.3.2.10
   5,6-epoxytetraene + H2O <=> lipoxin B4  (nucleus)
   Genes: EPHX2 or EPHX1
   Evidence: PMID 11323741, 9870464

64. MAR01026, EC 3.3.2.9, 3.3.2.10
   5,6-epoxytetraene + H2O <=> lipoxin A4  (nucleus)
   Genes: EPHX2 or EPHX1
   Evidence: PMID 9870464, 11323741

65. MAR00986, EC 1.13.11.33
   arachidonate + O2 => 15(S)-HPETE  (endoplasmic reticulum)
   Genes: ALOX15 or ALOX15B

66. MAR01017, EC 1.13.11.34
   15(S)-HPETE + O2 => 5,6-epoxytetraene + H2O2  (endoplasmic reticulum)
   Genes: ALOX5
   Evidence: PMID 9870464, 11323741

67. MAR01022, EC 3.3.2.9, 3.3.2.10
   5,6-epoxytetraene + H2O <=> lipoxin B4  (endoplasmic reticulum)
   Genes: EPHX2 or EPHX1
   Evidence: PMID 11323741, 9870464

68. MAR01027, EC 3.3.2.9, 3.3.2.10
   5,6-epoxytetraene + H2O <=> lipoxin A4  (endoplasmic reticulum)
   Genes: EPHX2 or EPHX1
   Evidence: PMID 9870464, 11323741

69. MAR00994, EC 1.14.14.1
   11,14,15-THETA <=> 11h-14,15-EETA + H2O  (cytosol)
   Genes: CYP3A43 or CYP2D6 or CYP3A5 or CYP2C18 or CYP2E1 or CYP2J2 or CYP19A1 or CYP1B1 or CYP2C9 or CYP2C8 or CYP1A1 or CYP1A2 or CYP4B1 or CYP2U1 or CYP3A4 or CYP3A7 or CYP2C19 or CYP2S1 or CYP4F11 or CYP4Z1 or CYP4F12 or CYP4X1 or CYP4F8 or CYP2B6 or CYP2F1 or CYP2A13 or CYP2A7 or CYP2A6

70. MAR00995, EC 1.14.99.1
   arachidonate + H+ + NADPH + O2 => 15(R)-HETE + H2O + NADP+  (cytosol)
   Genes: PTGS2 or PTGS1

71. MAR00998, EC 1.13.11.34
   15(R)-HETE + O2 => (5S,6S)-epoxy-(15R)-hydroxy-ETE + H2O  (cytosol)
   Genes: ALOX5
   Evidence: PMID 11323741, 11323741, 9870464

72. MAR01002, EC 3.3.2.9, 3.3.2.10
   (5S,6S)-epoxy-(15R)-hydroxy-ETE + H2O <=> 15-epi-lipoxin A4  (cytosol)
   Genes: EPHX2 or EPHX1
   Evidence: PMID 11323741, 9870464, 11323741

73. MAR01006, EC 3.3.2.9, 3.3.2.10
   (5S,6S)-epoxy-(15R)-hydroxy-ETE + H2O <=> 15-epi-lipoxin B4  (cytosol)
   Genes: EPHX2 or EPHX1
   Evidence: PMID 11323741, 11323741, 9870464

74. MAR00997, EC 1.14.99.1
   arachidonate + H+ + NADPH + O2 => 15(R)-HETE + H2O + NADP+  (endoplasmic reticulum)
   Genes: PTGS2 or PTGS1

75. MAR01000, EC 1.13.11.34
   15(R)-HETE + O2 => (5S,6S)-epoxy-(15R)-hydroxy-ETE + H2O  (endoplasmic reticulum)
   Genes: ALOX5
   Evidence: PMID 11323741, 11323741, 9870464

76. MAR01004, EC 3.3.2.9, 3.3.2.10
   (5S,6S)-epoxy-(15R)-hydroxy-ETE + H2O <=> 15-epi-lipoxin A4  (endoplasmic reticulum)
   Genes: EPHX2 or EPHX1
   Evidence: PMID 11323741, 9870464, 11323741

77. MAR01008, EC 3.3.2.9, 3.3.2.10
   (5S,6S)-epoxy-(15R)-hydroxy-ETE + H2O <=> 15-epi-lipoxin B4  (endoplasmic reticulum)
   Genes: EPHX2 or EPHX1
   Evidence: PMID 11323741, 11323741, 9870464

78. MAR01010, EC 1.13.11.31
   14,15-DiHETE => 15(S)-HPETE  (cytosol)
   Genes: ALOX12
   Evidence: PMID 10224163 Closed in the default model.

79. MAR01013, EC 1.13.11.34
   14,15-DiHETE + 2 H+ + O2 => H2O + lipoxin B4  (cytosol)
   Genes: ALOX5
   Evidence: PMID 9870464, 11323741

80. MAR01014, EC 1.13.11.34
   14,15-DiHETE + 2 H+ + O2 => H2O + lipoxin B4  (nucleus)
   Genes: ALOX5
   Evidence: PMID 9870464, 11323741

81. MAR01029, EC 1.13.11.31
   arachidonate + O2 => 12(S)-HPETE  (cytosol)
   Genes: ALOX12 Closed in the default model.

82. MAR01037, EC 1.13.11.31
   12(S)-HPETE + 2 GSH => 12(S)-HETE + GSSG + H2O  (cytosol)
   Genes: ALOX12

83. MAR01040
   12(S)-HETE + NADP+ => 12-oxoETE + H+ + NADPH  (cytosol)

84. MAR01071, EC 1.14.13.30
   12(S)-HETE + H+ + NADPH + O2 => 12,20-diHETE + H2O + NADP+  (cytosol)
   Genes: CYP4F11 or CYP4F22 or CYP4F2 or CYP4F8 or CYP4F3
   Evidence: PMID 3040745

85. MAR01073, EC 1.13.11.31
   12(S)-HETE + 2 H+ + O2 => 11,12-dihydroxy-(5E,7E,9E,14Z)-eicosatetraenoate + H2O  (cytosol)
   Genes: ALOX12

86. MAR01074, EC 1.3.1.-
   12(S)-HETE + H+ + NADH <=> 12-hetre + NAD+  (cytosol)
   Genes: PTGR1 or HSD17B12 or TECRL

87. MAR01075, EC 1.13.11.34
   12(S)-HETE + 2 H+ + O2 => H2O + leukotriene B4  (cytosol)
   Genes: ALOX5
   Evidence: PMID 9837935, 2377602, 10224163

88. MAR01041, EC 5.4.4.-
   12(S)-HPETE <=> hepoxilin B3  (cytosol)

89. MAR01042
   H2O + hepoxilin B3 <=> trioxilin B3  (cytosol)

90. MAR01043, EC 1.11.1.9
   12(S)-HPETE <=> hepoxilin A3  (cytosol)
   Genes: GPX7 or PRDX6 or GPX8 or GPX4 or GPX2 or GPX6 or GPX3 or GPX5 or GPX1
   Evidence: PMID 9837935, 3942774, 2377602, 10224163

91. MAR01050, EC 2.5.1.18
   GSH + hepoxilin A3 <=> hepoxilin A3-c  (cytosol)
   Genes: MGST1 or GSTO2 or GSTP1 or MGST2 or GSTT2 or GSTZ1 or GSTT2B or GSTM1 or GSTM5 or GSTM3 or MGST3 or PTGES or GSTO1 or HPGDS or GSTM4 or GSTA4 or GSTA3 or GSTA5 or GSTK1 or GSTM2 or GSTA1 or GSTA2
   Evidence: PMID 9755286

92. MAR01055, EC 3.3.2.9, 3.3.2.10
   H2O + hepoxilin A3 <=> trioxilin A3  (cytosol)
   Genes: EPHX2 or EPHX1
   Evidence: PMID 3942774

93. MAR01059, EC 1.14.13.30
   H+ + hepoxilin A3 + NADPH + O2 => 20-OH-hepoxilin A3 + H2O + NADP+  (cytosol)
   Genes: CYP4F11 or CYP4F22 or CYP4F2 or CYP4F8 or CYP4F3
   Evidence: PMID 9837935, 2377602, 10224163

94. MAR01030, EC 1.13.11.31
   arachidonate + O2 => 12(S)-HPETE  (extracellular)
   Genes: ALOX12 Closed in the default model.

95. MAR01045, EC 1.11.1.9
   12(S)-HPETE <=> hepoxilin A3  (extracellular)
   Genes: GPX7 or PRDX6 or GPX8 or GPX4 or GPX2 or GPX6 or GPX3 or GPX5 or GPX1
   Evidence: PMID 9837935, 3942774, 2377602, 10224163

96. MAR01033, EC 1.13.11.31
   arachidonate + O2 => 12(S)-HPETE  (endoplasmic reticulum)
   Genes: ALOX12

97. MAR01039, EC 1.13.11.31
   12(S)-HPETE + 2 GSH => 12(S)-HETE + GSSG + H2O  (endoplasmic reticulum)
   Genes: ALOX12

98. MAR01072, EC 1.14.13.30
   12(S)-HETE + H+ + NADPH + O2 => 12,20-diHETE + H2O + NADP+  (endoplasmic reticulum)
   Genes: CYP4F11 or CYP4F22 or CYP4F2 or CYP4F8 or CYP4F3
   Evidence: PMID 3040745

99. MAR01077, EC 1.13.11.34
   12(S)-HETE + 2 H+ + O2 => H2O + leukotriene B4  (endoplasmic reticulum)
   Genes: ALOX5
   Evidence: PMID 9837935, 2377602, 10224163

100. MAR01049, EC 1.11.1.9
   12(S)-HPETE <=> hepoxilin A3  (endoplasmic reticulum)
   Genes: GPX7 or PRDX6 or GPX8 or GPX4 or GPX2 or GPX6 or GPX3 or GPX5 or GPX1
   Evidence: PMID 9837935, 3942774, 2377602, 10224163

101. MAR01057, EC 3.3.2.9, 3.3.2.10
   H2O + hepoxilin A3 <=> trioxilin A3  (endoplasmic reticulum)
   Genes: EPHX2 or EPHX1
   Evidence: PMID 3942774

102. MAR01061, EC 1.14.13.30
   H+ + hepoxilin A3 + NADPH + O2 => 20-OH-hepoxilin A3 + H2O + NADP+  (endoplasmic reticulum)
   Genes: CYP4F11 or CYP4F22 or CYP4F2 or CYP4F8 or CYP4F3
   Evidence: PMID 9837935, 2377602, 10224163

103. MAR01062, EC 1.13.11.31
   arachidonate + O2 => 8(S)-HPETE  (cytosol)
   Genes: ALOX12

104. MAR01063, EC 1.13.11.31
   8(S)-HPETE + 2 GSH => 8(S)-HETE + GSSG + H2O  (cytosol)
   Genes: ALOX12

105. MAR01064, EC 1.13.11.31
   arachidonate + O2 => (11R)-HPETE  (cytosol)
   Genes: ALOX12

106. MAR03015, EC 3.1.2.2, 3.1.2.22
   arachidonyl-CoA + H2O => arachidonate + CoA + H+  (peroxisome)
   Genes: ACOT7 or ACOT2 or PPT1 or BAAT or ACOT4 or ACOT1 or ACOT6 or PPT2 or EGFL8
   Evidence: PMID 10092594, 6151837 Closed in the default model.

107. MAR00987, EC 1.13.11.33
   arachidonate + O2 => 15(S)-HPETE  (peroxisome)
   Genes: ALOX15 or ALOX15B

108. MAR01018, EC 1.13.11.34
   15(S)-HPETE + O2 => 5,6-epoxytetraene + H2O2  (peroxisome)
   Genes: ALOX5
   Evidence: PMID 9870464, 11323741

109. MAR01023, EC 3.3.2.9, 3.3.2.10
   5,6-epoxytetraene + H2O <=> lipoxin B4  (peroxisome)
   Genes: EPHX2 or EPHX1
   Evidence: PMID 11323741, 9870464

110. MAR01028, EC 3.3.2.9, 3.3.2.10
   5,6-epoxytetraene + H2O <=> lipoxin A4  (peroxisome)
   Genes: EPHX2 or EPHX1
   Evidence: PMID 9870464, 11323741

111. MAR00996, EC 1.14.99.1
   arachidonate + H+ + NADPH + O2 => 15(R)-HETE + H2O + NADP+  (peroxisome)
   Genes: PTGS2 or PTGS1

112. MAR00999, EC 1.13.11.34
   15(R)-HETE + O2 => (5S,6S)-epoxy-(15R)-hydroxy-ETE + H2O  (peroxisome)
   Genes: ALOX5
   Evidence: PMID 11323741, 11323741, 9870464

113. MAR01003, EC 3.3.2.9, 3.3.2.10
   (5S,6S)-epoxy-(15R)-hydroxy-ETE + H2O <=> 15-epi-lipoxin A4  (peroxisome)
   Genes: EPHX2 or EPHX1
   Evidence: PMID 11323741, 9870464, 11323741

114. MAR01007, EC 3.3.2.9, 3.3.2.10
   (5S,6S)-epoxy-(15R)-hydroxy-ETE + H2O <=> 15-epi-lipoxin B4  (peroxisome)
   Genes: EPHX2 or EPHX1
   Evidence: PMID 11323741, 11323741, 9870464

115. MAR01034, EC 1.13.11.31
   arachidonate + O2 => 12(S)-HPETE  (peroxisome)
   Genes: ALOX12

116. MAR01048, EC 1.11.1.9
   12(S)-HPETE <=> hepoxilin A3  (peroxisome)
   Genes: GPX7 or PRDX6 or GPX8 or GPX4 or GPX2 or GPX6 or GPX3 or GPX5 or GPX1
   Evidence: PMID 9837935, 3942774, 2377602, 10224163

117. MAR01054, EC 2.5.1.18
   GSH + hepoxilin A3 <=> hepoxilin A3-c  (peroxisome)
   Genes: MGST1 or GSTO2 or GSTP1 or MGST2 or GSTT2 or GSTZ1 or GSTT2B or GSTM1 or GSTM5 or GSTM3 or MGST3 or PTGES or GSTO1 or HPGDS or GSTM4 or GSTA4 or GSTA3 or GSTA5 or GSTK1 or GSTM2 or GSTA1 or GSTA2
   Evidence: PMID 9755286

118. MAR01058, EC 3.3.2.9, 3.3.2.10
   H2O + hepoxilin A3 <=> trioxilin A3  (peroxisome)
   Genes: EPHX2 or EPHX1
   Evidence: PMID 3942774